iNRG857_1313 (pascalaldo/bigg_models_data): Alternate Carbon Metabolism
Organism: an organism or community that the file does not name
174 reactions and 153 genes.

- D-Ribulose 5-phosphate <=> D-Arabinose 5-phosphate in the cytosol. arabinose-5-phosphate isomerase (EC 5.3.1.13), encoded by NRG857_15855 or NRG857_13250.
- 1,4-alpha-D-glucan => Maltohexaose in the cytosol. alpha-amylase, encoded by NRG857_09625.
- Maltose + Maltohexaose => D-Glucose + Maltoheptaose in the cytosol. Amylomaltase (maltohexaose) (EC 2.4.1.25), encoded by NRG857_16910.
- D-Glucose + Acetyl-CoA <=> 6-Acetyl-D-glucose + CoA in the cytosol. D-glucose O-acetyltransferase (EC 2.3.1.79), encoded by NRG857_02170.
- D-Glucose <=> D-Fructose in the cytosol. xylose isomerase (EC 5.3.1.5), encoded by NRG857_17750.
- D-Fructose + ATP => ADP + D-Fructose 6-phosphate + H+ in the cytosol. hexokinase (D-fructose:ATP) (EC 2.7.1.1, 2.7.1.4), encoded by NRG857_01850.
- Allulose 6-phosphate <=> D-Fructose 6-phosphate in the cytosol. Allulose 6-phosphate epimerase (EC 5.1.3, 5.1.3.-), encoded by NRG857_20495.
- H2O + D-Fructose 6-phosphate => D-Fructose + Phosphate in the cytosol. D-fructose 6-phosphate phosphatase, encoded by NRG857_03685.
- NAD+ + D-Mannitol 1-phosphate <=> NADH + H+ + D-Fructose 6-phosphate in the cytosol. mannitol-1-phosphate 5-dehydrogenase (EC 1.1.1.17), encoded by NRG857_17895.
- D-Mannose 6-phosphate <=> D-Fructose 6-phosphate in the cytosol. mannose-6-phosphate isomerase (EC 5.3.1.8), encoded by NRG857_08080.
- NAD+ + D-Sorbitol 6-phosphate <=> NADH + D-Fructose 6-phosphate + H+ in the cytosol. sorbitol-6-phosphate dehydrogenase (EC 1.1.1.140), encoded by NRG857_13235.
- H2O + Maltoheptaose => D-Glucose + Maltohexaose in the cytosol. Maltodextrin glucosidase (maltoheptaose) (EC 3.2.1.20), encoded by NRG857_01890.
- H2O + Maltohexaose => D-Glucose + Maltopentaose in the cytosol. Maltodextrin glucosidase (maltohexaose) (EC 3.2.1.20), encoded by NRG857_01890.
- Maltose + Maltopentaose => D-Glucose + Maltohexaose in the cytosol. Amylomaltase (maltopentaose) (EC 2.4.1.25), encoded by NRG857_16910.
- Phosphate + Maltohexaose <=> D-Glucose 1-phosphate + Maltopentaose in the cytosol. Maltodextrin phosphorylase (maltohexaose) (EC 2.4.1.1), encoded by NRG857_16915.
- Phosphate + Maltopentaose <=> D-Glucose 1-phosphate + Maltotetraose in the cytosol. Maltodextrin phosphorylase (maltopentaose) (EC 2.4.1.1), encoded by NRG857_16915.
- Phosphate + Maltoheptaose <=> D-Glucose 1-phosphate + Maltohexaose in the cytosol. Maltodextrin phosphorylase (maltoheptaose) (EC 2.4.1.1), encoded by NRG857_16915.
- D-Glucose 1-phosphate <=> D-Glucose 6-phosphate in the cytosol. phosphoglucomutase (EC 5.4.2.2, 5.4.2.5, 5.4.2.8), encoded by yqaB or NRG857_03110.
- D-Glucose 6-phosphate + UDPglucose => UDP + alpha,alpha'-Trehalose 6-phosphate + H+ in the cytosol. alpha,alpha-trehalose-phosphate synthase (UDP-forming) (EC 2.4.1.15), encoded by NRG857_09490.
- H2O + alpha,alpha'-Trehalose 6-phosphate => D-Glucose + D-Glucose 6-phosphate in the cytosol. trehalose-6-phosphate hydrolase (EC 3.2.1.122, 3.2.1.93), encoded by NRG857_21565.
- H2O + alpha,alpha'-Trehalose 6-phosphate => Trehalose + Phosphate in the cytosol. trehalose-phosphatase (EC 3.1.3.12), encoded by NRG857_09495.
- H2O + Trehalose => 2 D-Glucose in the cytosol. alpha,alpha-trehalase (EC 3.2.1.28), encoded by NRG857_17485.
- UDPglucose + alpha-D-Galactose 1-phosphate <=> D-Glucose 1-phosphate + UDPgalactose in the cytosol. UDPglucose--hexose-1-phosphate uridylyltransferase (EC 2.7.7.12), encoded by NRG857_03355.
- UDPglucose <=> UDPgalactose in the cytosol. UDPglucose 4-epimerase (EC 5.1.3.2), encoded by NRG857_03360.
- Maltotetraose + Maltose => D-Glucose + Maltopentaose in the cytosol. Amylomaltase (maltotetraose) (EC 2.4.1.25), encoded by NRG857_16910.
- H2O + Maltopentaose => D-Glucose + Maltotetraose in the cytosol. Maltodextrin glucosidase (maltopentaose) (EC 3.2.1.20, 3.2.1.74), encoded by NRG857_01890.
- H2O + Maltotetraose => D-Glucose + Maltotriose in the cytosol. Maltodextrin glucosidase (maltotetraose), encoded by NRG857_01890.
- Maltose + Maltotriose => D-Glucose + Maltotetraose in the cytosol. Amylomaltase (maltotriose) (EC 2.4.1.25), encoded by NRG857_16910.
- H2O + Maltotriose => D-Glucose + Maltose in the cytosol. Maltodextrin glucosidase (maltotriose) (EC 3.2.1.20), encoded by NRG857_01890.
- Maltose + Acetyl-CoA <=> Acetyl-maltose + CoA in the cytosol. maltose O-acetyltransferase (EC 2.3.1.79), encoded by NRG857_02170.
- 1,4-alpha-D-glucan => Maltohexaose in the periplasm. alpha-amylase (periplasm), encoded by NRG857_17780.
- H2O + Arbutin 6-phosphate => D-Glucose 6-phosphate + Hydroquinone in the cytosol. Arbutin 6-phosphate glucohydrolase (EC 3.2.1.86), encoded by NRG857_14245.
- Acetoacetate + Acetyl-CoA => Acetoacetyl-CoA + Acetate in the cytosol. acetyl-CoA:acetoacetyl-CoA transferase (EC 2.8.3.8, 2.8.3.9), encoded by NRG857_11270 and NRG857_11275.
- H2O + N-acetylmuramate 6-phosphate => D-Lactate + N-Acetyl-D-glucosamine 6-phosphate in the cytosol. N-acetylmuramate 6-phosphate hydrolase (EC 4.2.1.126), encoded by NRG857_12165.
- H2O + N-Acetyl-D-glucosamine 6-phosphate => D-Glucosamine 6-phosphate + Acetate in the cytosol. N-acetylglucosamine-6-phosphate deacetylase (EC 3.5.1.25), encoded by NRG857_03010.
- H2O + D-Glucosamine 6-phosphate => Ammonium + D-Fructose 6-phosphate in the cytosol. glucosamine-6-phosphate deaminase (EC 3.5.99.6), encoded by NRG857_03015.
- N-Acetyl-D-mannosamine 6-phosphate <=> N-Acetyl-D-glucosamine 6-phosphate in the cytosol. N-acetylmannosamine 6-phosphate epimerase (EC 5.1.3.9), encoded by NRG857_15955.
- N-Acetylneuraminate => Pyruvate + N-Acetyl-D-mannosamine in the cytosol. N-Acetylneuraminate lyase (EC 4.1.3.3), encoded by NRG857_15965.
- ATP + N-Acetyl-D-mannosamine => ADP + H+ + N-Acetyl-D-mannosamine 6-phosphate in the cytosol. N-acetyl-D-mannosamine kinase (EC 2.7.1.60), encoded by NRG857_15950.
- 2-Dehydro-3-deoxy-D-galactonate 6-phosphate <=> Glyceraldehyde 3-phosphate + Pyruvate in the cytosol. 2-dehydro-3-deoxy-6-phosphogalactonate aldolase (EC 4.1.2.21, 4.1.2.55), encoded by NRG857_18395.
- D-Tagatose 1,6-biphosphate <=> Dihydroxyacetone phosphate + Glyceraldehyde 3-phosphate in the cytosol. Tagatose-bisphosphate aldolase (EC 4.1.2.40), encoded by (NRG857_15555 and NRG857_15590) or (NRG857_10635 and NRG857_10640).
- L-Fuculose 1-phosphate <=> Dihydroxyacetone phosphate + L-Lactaldehyde in the cytosol. L-fuculose 1-phosphate aldolase (EC 4.1.2.17), encoded by NRG857_13410 or NRG857_13715.
- NADP+ + Glycerol 3-phosphate <=> NADPH + Dihydroxyacetone phosphate + H+ in the cytosol. glycerol-3-phosphate dehydrogenase (NADP) (EC 1.1.1.94), encoded by NRG857_17950.
- L-Rhamnulose 1-phosphate <=> Dihydroxyacetone phosphate + L-Lactaldehyde in the cytosol. Rhamnulose-1-phosphate aldolase (EC 4.1.2.19), encoded by NRG857_19475.
- H2O + NAD+ + L-Lactaldehyde => NADH + L-Lactate + 2 H+ in the cytosol. lactaldehyde dehydrogenase (EC 1.2.1.22), encoded by NRG857_07005.
- L-Lactaldehyde + NADH + H+ <=> (S)-Propane-1,2-diol + NAD+ in the cytosol. lacaldehyde reductase (S-propane-1,2-diol forming) (EC 1.1.1.77), encoded by NRG857_13710.
- (S)-Propane-1,2-diol => H2O + Propanal in the cytosol. Propanediol dehydratase (EC 4.2.1.28), encoded by NRG857_10165 and NRG857_10160 and NRG857_10170.
- H2O + NADP+ + Propanal => NADPH + 2 H+ + Propionate (n-C3:0) in the cytosol. aldehyde dehydrogenase (propanal, NADP), encoded by NRG857_17850.
- CoA + ATP + Propionate (n-C3:0) => ADP + Phosphate + Propanoyl-CoA in the cytosol. acetate-CoA ligase (ADP-forming) (EC 6.2.1.13), encoded by NRG857_20380.
- H2O + Oxaloacetate + Propanoyl-CoA => CoA + H+ + 2-Methylcitrate in the cytosol. 2-methylcitrate synthase (EC 2.3.3.5), encoded by NRG857_01630.
- 2-Methylcitrate => cis-2-Methylaconitate + H2O in the cytosol. 2-methylcitrate dehydratase (EC 4.2.1.79), encoded by NRG857_01635.
- cis-2-Methylaconitate + H2O <=> methylisocitrate in the cytosol. 2-methylisocitrate dehydratase (EC 4.2.1.99), encoded by NRG857_00615.
- methylisocitrate <=> Pyruvate + Succinate in the cytosol. methylisocitrate lyase (EC 4.1.3.30), encoded by NRG857_01625.
- Succinate + Propanoyl-CoA => Propionate (n-C3:0) + Succinyl-CoA in the cytosol. Propanoyl-CoA: succinate CoA-transferase (EC 2.8.3.1), encoded by NRG857_14315.
- ADP + Propanoyl phosphate <=> ATP + Propionate (n-C3:0) in the cytosol. Propionate kinase (EC 2.7.2.15), encoded by NRG857_15490.
- Succinyl-CoA => (S)-Methylmalonyl-CoA in the cytosol. Methylmalonyl-CoA mutase, encoded by NRG857_14315.
- Succinyl-CoA => R Methylmalonyl CoA in the cytosol. Methylmalonyl CoA mutase (EC 5.4.99.2), encoded by NRG857_14315.
- Propanoyl-CoA + Phosphate => Propanoyl phosphate + CoA in the cytosol. Phosphate acetyltransferase (EC 2.3.1.222, 2.3.1.8), encoded by NRG857_11635.
- (S)-Propane-1,2-diol [extracellular space] <=> (S)-Propane-1,2-diol [cytosol]. S-Propane-1,2-diol facilitated transport, encoded by NRG857_10145.
- H2O + Adenosine => D-Ribose + Adenine in the cytosol. adenosine hydrolase (EC 3.2.2.1, 3.2.2.7, 3.2.2.8), encoded by NRG857_00145.
- D-Ribose + ATP => ADP + H+ + alpha-D-Ribose 5-phosphate in the cytosol. ribokinase (EC 2.7.1.15), encoded by NRG857_18685.
- alpha-D-Ribose 1-phosphate <=> alpha-D-Ribose 5-phosphate in the cytosol. phosphopentomutase (EC 5.4.2, 5.4.2.2, 5.4.2.7), encoded by NRG857_16730 or NRG857_22165.
- H2O + alpha-D-Ribose 5-phosphate => D-Ribose + Phosphate in the cytosol. ribose 5-phosphate phosphatase, encoded by NRG857_03685.
- D-Glyceraldehyde + NADH + H+ <=> Glycerol + NAD+ in the cytosol. alcohol dehydrogenase (glycerol) (EC 1.1.1.21, 1.1.1.72), encoded by NRG857_01685.
- Glycerol + NAD+ => Dihydroxyacetone + NADH + H+ in the cytosol. Glycerol dehydrogenase (EC 1.1.1.6), encoded by NRG857_19715.
- Dihydroxyacetone + Phosphoenolpyruvate => Dihydroxyacetone phosphate + Pyruvate in the cytosol. Dihydroxyacetone phosphotransferase (EC 2.7.1.121), encoded by NRG857_06150 and NRG857_06145 and NRG857_06140 and NRG857_12110 and NRG857_12115.
- Glycerol + ATP => ADP + H+ + Glycerol 3-phosphate in the cytosol. glycerol kinase (EC 2.7.1.30), encoded by NRG857_19600.
- H2O + Glycerol 3-phosphate => Glycerol + Phosphate in the cytosol. glycerol-3-phosphatase (EC 3.1.3.2, 3.1.3.21), encoded by NRG857_03685.
- H2O + NAD+ + Butanal => Butyrate (n-C4:0) + NADH + 2 H+ in the cytosol. aldehyde dehydrogenase (butanal, NAD), no gene assigned.
- Butyrate (n-C4:0) + Acetyl-CoA => Butanoyl-CoA + Acetate in the cytosol. Acetyl-CoA:butyrate-CoA transferase (EC 2.8.3.8), encoded by NRG857_11270 and NRG857_11275.
- ATP + D-Allose => D-Allose 6-phosphate + ADP + H+ in the cytosol. Allose kinase (EC 2.7.1.55), encoded by NRG857_20490.
- D-Allose 6-phosphate <=> Allulose 6-phosphate in the cytosol. Allose 6-phosphate isomerase (EC 5.3.1.6), encoded by NRG857_20520.
- Allantoate + 2 H+ + 2 H2O => (-)-Ureidoglycolate + 2 Ammonium + CO2 in the cytosol. allantoate amidohydrolase (EC 3.5.3.9), encoded by NRG857_02440.
- (-)-Ureidoglycolate + NAD+ => Oxalureate + NADH + H+ in the cytosol. ureidoglycolate dehydrogenase (EC 1.1.1.154, 1.1.1.350), encoded by NRG857_02445.
- D-Altronate => 2-Dehydro-3-deoxy-D-gluconate + H2O in the cytosol. altronate hydrolase (EC 4.2.1.7), encoded by NRG857_15385.
- 2-Dehydro-3-deoxy-D-gluconate + ATP => ADP + H+ + 2-Dehydro-3-deoxy-D-gluconate 6-phosphate in the cytosol. 2-dehydro-3-deoxygluconokinase (EC 2.7.1.178, 2.7.1.45), encoded by NRG857_17520.
- L-Arabinose <=> L-Ribulose in the cytosol. L-arabinose isomerase (EC 5.3.1.4, 5.3.1.5), encoded by NRG857_00320.
- L-Ribulose + ATP => ADP + L-Ribulose 5-phosphate + H+ in the cytosol. L-ribulokinase (L-ribulose) (EC 2.7.1.16), encoded by NRG857_00325.
- L-Ribulose 5-phosphate <=> D-Xylulose 5-phosphate in the cytosol. L-ribulose-phosphate 4-epimerase (EC 5.1.3.4), encoded by NRG857_21335 or NRG857_17845 or NRG857_00315.
- H2O + L-ascorbate-6-phosphate => H+ + 3-keto-L-gulonate-6-phosphate in the cytosol. L-ascorbate 6-phosphate lactonase (EC 3.1.1, 3.1.1.-), encoded by NRG857_21305.
- H+ + 3-keto-L-gulonate-6-phosphate => L-Xylulose 5-phosphate + CO2 in the cytosol. 3-keto-L-gulonate 6-phosphate decarboxylase (EC 4.1.1.85), encoded by NRG857_21325 or NRG857_17835.
- L-Xylulose 5-phosphate => L-Ribulose 5-phosphate in the cytosol. L-xylulose 5-phosphate 3-epimerase (EC 5.-.-.-, 5.1.3.22), encoded by NRG857_21330.
- H2O + Cytidine => D-Ribose + Cytosine in the cytosol. Cytidine hydrolase (EC 3.2.2.3, 3.2.2.8), encoded by NRG857_10975 or NRG857_02935 or NRG857_00145.
- H2O + 2,3-diaminopropionate => Pyruvate + 2 Ammonium in the cytosol. 2,3-diaminopropionate amonnia lyase (EC 4.3.1.15), encoded by NRG857_14090.
- H2O + diacetylchitobiose-6-phosphate => N-Acetyl-D-glucosamine 6-phosphate + N-Acetyl-D-glucosamine in the cytosol. diacetylchitobiose-6-phosphate hydrolase, encoded by NRG857_08685.
- NADPH + 3 H+ + 6,7-Dihydropteridine <=> NADP+ + 5,6,7,8-tetrahydropteridine in the cytosol. dihydropteridine reductase (EC 1.5.1.34), encoded by NRG857_02600. Closed in the default model.
- NADH + 3 H+ + 6,7-Dihydropteridine <=> 5,6,7,8-tetrahydropteridine + NAD+ in the cytosol. dihydropteridine reductase (NADH) (EC 1.5.1.34), encoded by NRG857_02600. Closed in the default model.
- NADPH + 2,5-diketo-D-gluconate + H+ => 2-Dehydro-L-gulonate + NADP+ in the cytosol. 2,5-diketo-D-gluconate reductase, encoded by NRG857_01030 or NRG857_14935.
- 2-Dehydro-L-gulonate + NADH + H+ => D-Gluconate + NAD+ in the cytosol. 2-Dehydro-L-gulonate reductase to gluconate (NADH), encoded by NRG857_17690.
- NADPH + 5-Dehydro-D-gluconate + H+ <=> NADP+ + D-Gluconate in the cytosol. 5-dehydro-D-gluconate reductase (EC 1.1.1, 1.1.1.69), encoded by NRG857_21695.
- D-Gluconate + ATP => ADP + 6-Phospho-D-gluconate + H+ in the cytosol. gluconokinase (EC 2.7.1.12), encoded by NRG857_21705 or NRG857_17050.
- NADPH + 2-Dehydro-L-gulonate + H+ => NADP+ + D-Gluconate in the cytosol. 2-Dehydro-L-gulonate reductase to gluconate (NADPH), encoded by NRG857_17690.
- 2-Dehydro-L-gulonate + NADH + H+ => L-Idonate + NAD+ in the cytosol. 2-dehydro-L-gulonate reductase (NADH), encoded by NRG857_17690.
- 5-Dehydro-D-gluconate + NADH + H+ <=> L-Idonate + NAD+ in the cytosol. L-idonate 5-dehydrogenase (EC 1.1.1.264, 1.1.1.366), encoded by NRG857_21700.
- NADPH + 2-Dehydro-L-gulonate + H+ => NADP+ + L-Idonate in the cytosol. 2-dehydro-L-gulonate reductase (NADPH), encoded by NRG857_17690.
- 2,5-diketo-D-gluconate + NADH + H+ => 5-Dehydro-D-gluconate + NAD+ in the cytosol. 2,5-diketo-D-gluconate reductase (NADH), encoded by NRG857_17690.
- NADPH + 5-Dehydro-D-gluconate + H+ => NADP+ + L-Idonate in the cytosol. L-indonate 5-dehydrogenase (NADP) (EC 1.1.1.264), encoded by NRG857_21700.
- NADPH + 2,5-diketo-D-gluconate + H+ => NADP+ + 5-Dehydro-D-gluconate in the cytosol. 2,5-diketo-D-gluconate reductase (NADPH) (EC 1.1.1, 1.1.1.215), encoded by NRG857_17690.
- NADH + 2,3-Dioxo-L-gulonate + H+ => 3-Dehydro-L-gulonate + NAD+ in the cytosol. 2,3 dioxo-L-gulonate reductase (EC 1.1.1.130), encoded by NRG857_17800.
- 3-Dehydro-L-gulonate + ATP => ADP + H+ + 3-keto-L-gulonate-6-phosphate in the cytosol. 3-keto-L-gulonate kinase (EC 2.7.1.53), encoded by NRG857_17830.
- D-tartrate => Oxaloacetate + H2O in the cytosol. D(-)-tartrate dehydratase (EC 4.2.1.81), encoded by NRG857_08075.
- L-Fucose <=> L-fuculose in the cytosol. L-fucose isomerase (EC 5.3.1.3), encoded by NRG857_13725.
- ATP + L-fuculose => ADP + H+ + L-Fuculose 1-phosphate in the cytosol. L-fuculokinase (EC 2.7.1.51), encoded by NRG857_13730.
- D-Fructose 1-phosphate + ATP => D-Fructose 1,6-bisphosphate + ADP + H+ in the cytosol. fructose-1-phosphate kinase (EC 2.7.1.56), encoded by NRG857_11005.
- H2O + Glycerol 2-phosphate => Glycerol + Phosphate in the cytosol. glycerol-2-phosphate phosphatase (EC 3.1.3.19), encoded by NRG857_12605.
- H2O + Glycerol 2-phosphate => Phosphate + Glycerol in the periplasm. glycerol 2-phosphate phosphatase (periplasmic) (EC 3.1.3.19), encoded by NRG857_20300.
- D-Galactarate => 5-Dehydro-4-deoxy-D-glucarate + H2O in the cytosol. galactarate dehydratase (EC 4.2.1.42), encoded by NRG857_15535.
- 5-Dehydro-4-deoxy-D-glucarate => 2-Hydroxy-3-oxopropanoate + Pyruvate in the cytosol. 5-dehydro-4-deoxyglucarate aldolase (EC 4.1.2.20), encoded by NRG857_15525.
- Hydroxypyruvate <=> 2-Hydroxy-3-oxopropanoate in the cytosol. hydroxypyruvate isomerase (EC 5.3.1.22), encoded by NRG857_02405.
- 2-Hydroxy-3-oxopropanoate + NADH + H+ <=> (R)-Glycerate + NAD+ in the cytosol. tartronate semialdehyde reductase (EC 1.1.1, 1.1.1.60), encoded by NRG857_02410 or NRG857_15520.
- L-Galactonate + NAD+ => NADH + H+ + D-Tagaturonate in the cytosol. L-galactonate oxidoreductase (EC 1.1.1.), encoded by NRG857_22035.
- D-Galacturonate <=> D-Tagaturonate in the cytosol. glucuronate isomerase (D-galacturonate) (EC 5.3.1.12), encoded by NRG857_15390.
- D-Altronate + NAD+ <=> D-Tagaturonate + NADH + H+ in the cytosol. tagaturonate reductase (EC 1.1.1.58), encoded by NRG857_07510.
- D-Galactonate => 2-Dehydro-3-deoxy-D-galactonate + H2O in the cytosol. galactonate dehydratase (EC 4.2.1.140, 4.2.1.6), encoded by NRG857_18390.
- ATP + 2-Dehydro-3-deoxy-D-galactonate => ADP + 2-Dehydro-3-deoxy-D-galactonate 6-phosphate + H+ in the cytosol. 2-dehydro-3-deoxygalactonokinase (EC 2.7.1.178, 2.7.1.58), encoded by NRG857_18400.
- beta D-Galactose => D-Galactose in the periplasm. aldose-1-epimerase (EC 5.1.3.3), encoded by NRG857_03345.
- H2O + Melibiose => D-Glucose + D-Galactose in the cytosol. a-galactosidase (melibiose) (EC 3.2.1.22), encoded by NRG857_20665.
- D-Galactose + ATP <=> ADP + H+ + alpha-D-Galactose 1-phosphate in the cytosol. galactokinase (EC 2.7.1.6), encoded by NRG857_10400 or NRG857_03350.
- D-Glucarate => 5-Dehydro-4-deoxy-D-glucarate + H2O in the cytosol. glucarate dehydratase (EC 4.2.1.40), encoded by NRG857_13650 or NRG857_13645.
- Galactitol 1-phosphate + NAD+ <=> NADH + H+ + D-Tagatose 6-phosphate in the cytosol. Galactitol-1-phosphate dehydrogenase (EC 1.1.1.251, 1.1.1.), encoded by NRG857_10615.
- D-Tagatose 6-phosphate + ATP => ADP + D-Tagatose 1,6-biphosphate + H+ in the cytosol. Phosphofructokinase (EC 2.7.1.11, 2.7.1.144, 2.7.1.56), encoded by NRG857_19550.
- D-Glucuronate <=> D-Fructuronate in the cytosol. glucuronate isomerase (D-glucuronate) (EC 5.3.1.12), encoded by NRG857_15390.
- NAD+ + D-Mannonate <=> D-Fructuronate + NADH + H+ in the cytosol. Mannonate oxidoreductase (EC 1.1.1.57), encoded by NRG857_21805.
- NADH + H+ + Hydroxypyruvate => (R)-Glycerate + NAD+ in the cytosol. Hydroxypyruvate reductase (NADH) (EC 1.1.1.26, 1.1.1.29, 1.1.1.81), encoded by NRG857_04980 or NRG857_17690.
- NADPH + H+ + Hydroxypyruvate => (R)-Glycerate + NADP+ in the cytosol. Hydroxypyruvate reductase (NADPH) (EC 1.1.1, 1.1.1.79, 1.1.1.81), encoded by NRG857_04980 or NRG857_17690.
- Hexanoate (n-C6:0) + Acetyl-CoA => Hexanoyl-CoA (n-C6:0CoA) + Acetate in the cytosol. Acetyl-CoA:hexanoate-CoA transferase (EC 2.8.3.8), encoded by NRG857_11270 and NRG857_11275.
- Lactose + H2O => D-Glucose + D-Galactose in the cytosol. b-galactosidase (EC 3.2.1.108, 3.2.1.23), encoded by NRG857_01665.
- H2O + Lactose => D-Glucose + D-Galactose in the periplasm. b-galactosidase (EC 3.2.1.108, 3.2.1.23), encoded by NRG857_10820.
- L-Lyxose => L-Xylulose in the cytosol. Lyxose isomerase (EC 5.3.1.-), encoded by NRG857_19480.
- ATP + L-Xylulose => L-Xylulose 5-phosphate + ADP + H+ in the cytosol. L-xylulokinase (EC 2.7.1.53), encoded by NRG857_00325 or NRG857_17830.
- D-Malate + NAD+ => Pyruvate + NADH + CO2 in the cytosol. malate decarboxylating oxidoreductase (decarboxylating) (EC 1.1.1.83), encoded by dmlA.
- D-Mannonate => 2-Dehydro-3-deoxy-D-gluconate + H2O in the cytosol. D-mannonate hydrolyase (EC 4.2.1.8), encoded by NRG857_21800.
- CoA + 2-Oxobutanoate => Formate + Propanoyl-CoA in the cytosol. 2-Oxobutanoate formate lyase (EC 2.3.1, 2.3.1.54), encoded by ((NRG857_04105 and NRG857_15485) and NRG857_12810) or (NRG857_04105 and NRG857_15485).
- Oxalate + Formyl-CoA <=> Oxalyl-CoA + Formate in the cytosol. Formyl-CoA Transferase (EC 2.8.3.16), encoded by NRG857_11930.
- Oxalyl-CoA + H+ => Formyl-CoA + CO2 in the cytosol. Oxalyl-CoA decarboxylase (EC 4.1.1.8), encoded by NRG857_11925.
- H2O + 2-Phosphoglycolate => Glycolate + Phosphate in the cytosol. Phosphoglycolate phosphatase (EC 3.1.3.18), encoded by NRG857_16755.
- Ubiquinone-8 + Glycolate => Ubiquinol-8 + Glyoxylate in the cytosol. Glycolate oxidase, encoded by NRG857_14750 and NRG857_14740 and NRG857_14745.
- Menaquinone 8 + Glycolate => Glyoxylate + Menaquinol 8 in the cytosol. Glycolate oxidase, encoded by NRG857_14750 and NRG857_14740 and NRG857_14745.
- Glycolate + 2-Demethylmenaquinone 8 => Glyoxylate + 2-Demethylmenaquinol 8 in the cytosol. Glycolate oxidase, encoded by NRG857_14750 and NRG857_14740 and NRG857_14745.
- 6 H2O + myo-Inositol hexakisphosphate => 6 Phosphate + myo-Inositol in the periplasm. Phytase (periplasm), encoded by NRG857_04465.
- D-Mannose 1-phosphate <=> D-Mannose 6-phosphate in the cytosol. phosphomannomutase (EC 5.4.2.8), encoded by NRG857_10415.
- H2O + D-Mannose 6-phosphate => D-Mannose + Phosphate in the cytosol. mannose 6-phosphate phosphatase, encoded by NRG857_03685.
- ATP + D-Mannose => D-Mannose 6-phosphate + ADP + H+ in the cytosol. hexokinase (D-mannose:ATP) (EC 2.7.1.1, 2.7.1.7), no gene assigned.
- 2-Deoxy-D-ribose 1-phosphate <=> 2-Deoxy-D-ribose 5-phosphate in the cytosol. phosphopentomutase 2 (deoxyribose) (EC 5.4.2.7), encoded by NRG857_22165.
- 2-Deoxy-D-ribose 5-phosphate => Acetaldehyde + Glyceraldehyde 3-phosphate in the cytosol. deoxyribose-phosphate aldolase (EC 4.1.2.4), encoded by NRG857_22155.
- H2O + NADP+ + Acetaldehyde => NADPH + Acetate + 2 H+ in the cytosol. aldehyde dehydrogenase (acetaldehyde, NADP) (EC 1.2.1.-, 1.2.1.4, 1.2.1.5), encoded by NRG857_17850.
- alpha-D-Ribose 1-phosphate + ATP => D-Ribose 1,5-bisphosphate + ADP + H+ in the cytosol. ribose 1-phosphokinase, no gene assigned.
- D-Ribose 1,5-bisphosphate + ATP => ADP + 5-Phospho-alpha-D-ribose 1-diphosphate in the cytosol. ribose-1,5-bisphosphokinase (EC 2.7.4.23), encoded by NRG857_20540.
- H2O + alpha-D-Ribose 5-phosphate => Phosphate + D-Ribose in the periplasm. ribose 5-phosphate phosphatase, encoded by NRG857_20300.
- L-Rhamnose <=> L-Rhamnulose in the cytosol. L-rhamnose isomerase (EC 5.3.1.14), encoded by NRG857_19480.
- L-Rhamnulose + ATP => L-Rhamnulose 1-phosphate + ADP + H+ in the cytosol. rhamnulokinase (EC 2.7.1.5), encoded by NRG857_19485.
- L-tartrate => Oxaloacetate + H2O in the cytosol. L(+)-tartrate dehydratase (EC 4.2.1.32), encoded by NRG857_15245 and NRG857_15250.
- 2-Oxoglutarate + Taurine + O2 => Sulfite + Succinate + Aminoacetaldehyde + H+ + CO2 in the cytosol. Taurine dioxygenase (EC 1.14.11.17), encoded by NRG857_01730.
- Trehalose + H2O => 2 D-Glucose in the periplasm. alpha,alpha-trehalase (periplasm) (EC 3.2.1.28), encoded by NRG857_06135.
- H2O + UDP-N-acetyl-D-galactosamine => N-Acetyl-D-galactosamine 1-phosphate + 2 H+ + UMP in the periplasm. UDP-N-acetyl-D-galactosamine pyrophosphohydrolase (periplasm) (EC 3.6.1.45), encoded by NRG857_02275.
- N-Acetyl-D-galactosamine 1-phosphate + H2O => Phosphate + N-Acetyl-D-galactosamine in the periplasm. N-acetyl-D-galactosamine 1-phosphatase (periplasm) (EC 3.1.3.10), no gene assigned.
- H2O + UDP-N-acetyl-D-glucosamine => N-Acetyl-D-glucosamine 1-phosphate + 2 H+ + UMP in the periplasm. UDP-N-acetyl-D-glucosamine pyrophosphohydrolase (periplasm) (EC 3.6.1.45), encoded by NRG857_02275.
- N-Acetyl-D-glucosamine 1-phosphate + H2O => N-Acetyl-D-glucosamine + Phosphate in the periplasm. N-acetyl-D-glucosamine 1-phosphatase (periplasm) (EC 3.1.3.10), no gene assigned.
- H2O + UDPgalactose => alpha-D-Galactose 1-phosphate + 2 H+ + UMP in the periplasm. UDPgalactose pyrophosphohydrolase (EC 3.6.1.45), encoded by NRG857_02275.
- alpha-D-Galactose 1-phosphate + H2O => Phosphate + D-Galactose in the periplasm. D-galactose 1-phosphatase (EC 3.1.3.94), encoded by NRG857_04860.
- UDPglucose + H2O => D-Glucose 1-phosphate + 2 H+ + UMP in the periplasm. UDPglucose pyrophosphohydrolase (EC 3.6.1.45, 3.6.1.8, 3.6.1.9), encoded by NRG857_02275.
- UDP-D-glucuronate + H2O => D-Glucuronate 1-phosphate + 2 H+ + UMP in the periplasm. UDP-D-glucuronate pyrophosphohydrolase (periplasm), encoded by NRG857_02275.
- H2O + D-Glucuronate 1-phosphate => Phosphate + D-Glucuronate in the periplasm. Glucuronate 1-phosphate phosphatase (periplasm), no gene assigned.
- H2O + Uridine => D-Ribose + Uracil in the cytosol. Uridine hydrolase (EC 3.2.2.3), encoded by NRG857_10975 or NRG857_02935 or NRG857_00145.
- D-Xylose <=> D-Xylulose in the cytosol. xylose isomerase (EC 5.3.1.5), encoded by NRG857_17750.
- D-Xylulose + ATP => D-Xylulose 5-phosphate + ADP + H+ in the cytosol. xylulokinase (EC 2.7.1.17), encoded by NRG857_00325 or NRG857_17745.
- D-Tagatose-1-phosphate + ATP => ADP + D-Tagatose 1,6-biphosphate + H+ in the cytosol. D Tagatose 1 phosphate kinase, encoded by NRG857_08635.
- H2O + L-Arginine => Ammonium + L-Citrulline in the cytosol. Arginine deiminase, encoded by NRG857_21625.
- H2O + chitobiose-6-phosphate => N-Acetyl-D-glucosamine 6-phosphate + N-Acetyl-D-glucosamine in the cytosol. chitobiose-6-phosphate hydrolase, encoded by NRG857_08685. Closed in the default model.
- H2O + Salicin => D-Glucose + 2 Hydroxymethyl phenol in the cytosol. Salicin hydrolase (EC 3.2.1.21), encoded by NRG857_07565.
- Cellobiose 6 phosphate => D-Glucose + D-Glucose 6-phosphate in the cytosol. cellobiose hydrolase (EC 3.2.1.86), encoded by NRG857_07565.
- Cellobiose => 2 D-Glucose in the cytosol. cellobiose hydrolase (EC 3.2.1.21, 3.2.1.74), encoded by NRG857_07565.
- D-Arabinose <=> D-Ribulose in the cytosol. L-fucose isomerase (EC 5.3.1.3), encoded by NRG857_13725.
- N Acetyl D galactosamine 6 phosphate => D-Tagatose 6-phosphate in the cytosol. Galactosamine-6-phosphate isomerase, encoded by NRG857_15610.

Genes: NRG857_17690, NRG857_17830, NRG857_21695, NRG857_15855, NRG857_13250, NRG857_09625, NRG857_17780, NRG857_14245, NRG857_11270, NRG857_11275, NRG857_20380, NRG857_12165, NRG857_15965, NRG857_00145, NRG857_03010, NRG857_01685, NRG857_17850, NRG857_20490, NRG857_20520, NRG857_02440, NRG857_20495, NRG857_15385, NRG857_16910, NRG857_15955, NRG857_15950, NRG857_00320, NRG857_21305, NRG857_10975, NRG857_02935, NRG857_14090, NRG857_08685, NRG857_18400, NRG857_17520, NRG857_18395, NRG857_06150, NRG857_06145, NRG857_06140, NRG857_12110, NRG857_12115, NRG857_02600, NRG857_01030, NRG857_14935, NRG857_17800, NRG857_22155, NRG857_08075, NRG857_03685, NRG857_13725, NRG857_13730, NRG857_13410, NRG857_13715, NRG857_11930, NRG857_11005, NRG857_12605, NRG857_20300, NRG857_17950, NRG857_03015, NRG857_04860, NRG857_15535, NRG857_22035, NRG857_18390, NRG857_10400, NRG857_03350, NRG857_03345, NRG857_20665, NRG857_02170, NRG857_15525, NRG857_13650, NRG857_13645, NRG857_10615, NRG857_19715, NRG857_14750, NRG857_14740, NRG857_14745, NRG857_19600, NRG857_21705, NRG857_17050, NRG857_15390, NRG857_01850, NRG857_02405, NRG857_04980, NRG857_21700, NRG857_21325, NRG857_17835, NRG857_01665, NRG857_10820, NRG857_07005, NRG857_13710, NRG857_19480, NRG857_17895, dmlA, NRG857_08080, NRG857_21805, NRG857_01635, NRG857_01625, NRG857_01630, NRG857_00615, NRG857_01890, NRG857_16915, NRG857_14315, NRG857_21800, NRG857_04105, NRG857_15485, NRG857_12810, NRG857_11925, NRG857_19550, NRG857_16755, yqaB, NRG857_03110, NRG857_04465, NRG857_10415, NRG857_15490, NRG857_16730, NRG857_22165, NRG857_11635, NRG857_20540, NRG857_18685, NRG857_00325, NRG857_21335, NRG857_17845, NRG857_00315, NRG857_19485, NRG857_19475, NRG857_13235, NRG857_07510, NRG857_15245, NRG857_15250, NRG857_01730, NRG857_15555, NRG857_15590, NRG857_10635, NRG857_10640, NRG857_21565, NRG857_09495, NRG857_09490, NRG857_17485, NRG857_06135, NRG857_02410, NRG857_15520, NRG857_02275, NRG857_03360, NRG857_03355, NRG857_02445, NRG857_21330, NRG857_17750, NRG857_17745, NRG857_08635, NRG857_21625, NRG857_10165, NRG857_10160, NRG857_10170, NRG857_10145, NRG857_07565, NRG857_15610